Propanoate metabolism in Staphylococcus pseudintermedius HKU10 03
Subsystem of AGORA2 Staphylococcus pseudintermedius HKU10 03, a genome-scale metabolic model of Staphylococcus pseudintermedius HKU10 03, version 2.01. It holds 11 reactions and 20 genes.

1. 2-Hydroxybutyrate:NAD+ Oxidoreductase, EC 1.1.1.27
   2-Hydroxybutyrate + NAD+ <=> 2-Oxobutanoate + H+ + NADH  (cytosol)
   Genes: SPSINT_RS07685 or SPSINT_RS10475 or P3U61_RS04990 [WP_014613605.1] or SPSINT_RS11885

2. 2-Oxobutanoate formate lyase, EC 2.3.1.54
   2-Oxobutanoate + CoA => Formate + Propanoyl-CoA  (cytosol)
   Genes: SPSINT_RS10655

3. Phosphate acetyltransferase, EC 2.3.1.8
   phosphate + Propanoyl-CoA => CoA + Propanoyl phosphate  (cytosol)
   Genes: WP_015728661.1 or SPSINT_RS01500

4. Propionate kinase, EC 2.7.2.1
   ADP + Propanoyl phosphate <=> ATP + Propionate  (cytosol)
   Genes: SPSINT_RS07380 or P3U61_RS05285 [WP_015729302.1]

5. Acetate Coenzyme A Ligase (ADP-Forming), EC 6.2.1.13
   ATP + CoA + Propionate => ADP + phosphate + Propanoyl-CoA  (cytosol)
   Genes: unknown gene and SPSINT_RS07540

6. S 2 Methyl 3 oxopropanoyl CoA pyruvate carboxyltransferase
   (S)-methylmalonyl-CoA(5-) + Pyruvate <=> Oxaloacetate + Propanoyl-CoA  (cytosol)
   Genes: P3U61_RS07725 [WP_014614157.1] or SPSINT_RS04600

7. Malonyl CoA pyruvate carboxytransferase
   Malonyl-CoA + Pyruvate <=> Acetyl-CoA + Oxaloacetate  (cytosol)
   Genes: SPSINT_RS04600 or P3U61_RS07725 [WP_014614157.1]

8. Acetoacetyl Coenzyme A:Acetate Coa-Transferase, EC 6.2.1.16
   Acetoacetate + ATP + CoA => Acetoacetyl-CoA + AMP + Diphosphate  (cytosol)
   Genes: (SPSINT_RS11600 or WP_015729735.1 or WP_015728644.1 or SPSINT_RS01375) and unknown gene

9. ATP:branched-chain-fatty-acid 1-phosphotransferase
   ATP + H+ + Isobutyrate, 2-Methylpropanoate <=> 2-Methylpropanoyl phosphate + ADP  (cytosol)
   Genes: WP_015729078.1

10. (S)-Methylmalonyl-CoA hydrolase
   H2O + (S)-methylmalonyl-CoA(5-) <=> Methylmalonate + CoA + H+  (cytosol)
   Genes: SPSINT_RS08345

11. 3-Oxopropanoate:NADP+ oxidoreductase (decarboxylating, CoA-acetylating)
   CoA + 3-oxopropanoate + NADP+ <=> H+ + Malonyl-CoA + NADPH  (cytosol)
   Genes: SPSINT_RS05600 or P3U61_RS06785 [WP_014613954.1]